bin31_SPAdes_re-assembly_contigs.fa_assembly.RAST.mdl (vicru93/Community-scale-metabolic-modelling-in-AD): Pantothenate and CoA biosynthesis
Organism: an organism or community that the file does not name
7 reactions and 8 genes.
The model file names no subsystems; reactions are grouped by the subsystem or pathway that their identifiers have in BiGG, VMH, KEGG or MetaCyc, so a group may be only a fragment of its pathway.

1. ATP:pantetheine-4'-phosphate adenylyltransferase, EC 2.7.7.3
   ATP + Phosphopantetheine -> PPi + Dephospho-CoA  (cytosol)
   Genes: bin31_SPAdes_re-assembly_contigs.fa_assembly.RAST.CDS.1775 and bin31_SPAdes_re-assembly_contigs.fa_assembly.RAST.CDS.1775_mRNA

2. ATP:dephospho-CoA 3'-phosphotransferase, EC 2.7.1.24
   ATP + Dephospho-CoA -> ADP + CoA + H+  (cytosol)
   Genes: bin31_SPAdes_re-assembly_contigs.fa_assembly.RAST.CDS.1168_mRNA and bin31_SPAdes_re-assembly_contigs.fa_assembly.RAST.CDS.1168

3. (R)-Pantoate:NADP+ 2-oxidoreductase, EC 1.1.1.169
   NADP + Pantoate <-> NADPH + H+ + 2-Dehydropantoate  (cytosol)
   Genes: bin31_SPAdes_re-assembly_contigs.fa_assembly.RAST.CDS.2400_mRNA and bin31_SPAdes_re-assembly_contigs.fa_assembly.RAST.CDS.2400

4. pyruvate:pyruvate acetaldehydetransferase (decarboxylating), EC 2.2.1.6
   2 Pyruvate + H+ -> CO2 + ALCTT  (cytosol)

5. 2,3-Dihydroxy-3-methylbutanoate:NADP+ oxidoreductase (isomerizing), EC 1.1.1.86
   NADPH + H+ + ALCTT <-> NADP + 2,3-Dihydroxy-isovalerate  (cytosol)
   Genes: bin31_SPAdes_re-assembly_contigs.fa_assembly.RAST.CDS.2400_mRNA and bin31_SPAdes_re-assembly_contigs.fa_assembly.RAST.CDS.2400

6. 2,3-Dihydroxy-3-methylbutanoate hydro-lyase, EC 4.2.1.9
   2,3-Dihydroxy-isovalerate -> H2O + 3-Methyl-2-oxobutanoate  (cytosol)
   Genes: bin31_SPAdes_re-assembly_contigs.fa_assembly.RAST.CDS.1903_mRNA and bin31_SPAdes_re-assembly_contigs.fa_assembly.RAST.CDS.1903

7. CoA:apo-[acyl-carrier-protein] pantetheinephosphotransferase, EC 2.7.8.7, 2.7.8.-
   CoA + apo-ACP -> Adenosine 3-5-bisphosphate + ACP  (cytosol)